One subsystem of 76857.9 (emmamglass/Bacterial_Pathogens_GENRE_Database), a genome-scale metabolic model of Fusobacterium polymorphum: 4 reactions and 4 genes.
The model file names no subsystems; reactions are grouped by the subsystem or pathway that their identifiers have in BiGG, VMH, KEGG or MetaCyc, so a group may be only a fragment of its pathway.
The model names genes by KEGG entries, such as fhw:RN87_05310. These are probably homologs, not this organism's own genes.

1. 3-aminopropanal:NAD+ oxidoreductase, EC 1.2.1.-, 1.2.1.19, 1.2.1.3
   3-Aminopropanal + H2O + NAD <-> beta-Alanine + NADH + 2 H+  (cytosol)
   Genes: fhw:RN87_05310

2. L-Aspartate 1-Carboxy-Lyase (Beta-Alanine-Forming), EC 4.1.1.11, 4.1.1.15
   L-Aspartate + H+ -> beta-Alanine + CO2  (cytosol)
   Genes: fus:HMPREF0409_00729

3. Malonyl-CoA Decarboxylase, EC 4.1.1.9
   H+ + Malonyl-CoA -> CO2 + Acetyl-CoA  (cytosol)
   Genes: sme:SMa0151

4. Propanoyl-Coa:(Acceptor) 2,3-Oxidoreductase, EC 1.3.99.3
   Acrylyl-CoA + FADH2 -> FAD + Propionyl-CoA  (cytosol)
   Genes: psyt:DSAG12_01122

Subsystem: beta-Alanine metabolism